Pathway: Nitrogen cycle - Herbaspirillum sp. meg3
KEGG pathway hee01310
Organism: Herbaspirillum sp. meg3 (Prokaryotes > Bacteria > Betaproteobacteria > Herbaspirillum)
Derived from the reference map by orthology, which does not show that the pathway is active here.
Class: Pathway map

This map is essentially the same as map00910 Nitrogen metabolism, but an emphasis here is how chemical compounds are transformed as a biogeochemical cycle and how different microorganisms are involved in specific transformation processes represented by KEGG module M numbers. They include: nitrogen fixation of converting atmospheric nitrogen to ammonia by diazotrophs, such as Rhizobium and Klebsiella, nitrification or oxidation of ammonia to nitrite and nitrate by denitrifying bacteria, such as Nitrosospira, denitrification or reduction of nitrate ultimately to molecular nitrogen by denitrifying bacteria, such as Pseudomonas, dissimilatory nitrate reduction from nitrate to ammonia by many bacteria including Enterobacteria, and annamox or anaerobic ammonium oxidation for conversion of nitrite and ammonium ion directly to molecular nitrogen by certain Planctomycetota. In the nitrogen cycle, eukaryotes are involved only in the energy-consuming assimilatory nitrate reduction. More details of organism groups responsible for each transformation step can be viewed from Taxonomy mapping.

## Assimilatory nitrate reduction, nitrate => ammonia (module M00531, partly present)
1) Nitrate => Nitrite. Nitrite + Acceptor + H2O <=> Nitrate + Reduced acceptor (R00798, EC 1.7.99.-). Catalysed by assimilatory nitrate reductase catalytic subunit: hmeg3_13205.
2) Nitrite => Ammonia. Ammonia + 3 NAD+ + 2 H2O <=> Nitrite + 3 NADH + 3 H+ (R00787, EC 1.7.1.15, 1.7.1.4). Catalysed by nitrite reductase (NADH) large subunit: hmeg3_13190; nitrite reductase (NADH) small subunit: nirD (hmeg3_13195); nitrite reductase [NAD(P)H] large subunit: hmeg3_13200. Alternatively: Ammonia + 3 NADP+ + 2 H2O <=> Nitrite + 3 NADPH + 3 H+ (R00789, EC 1.7.1.4). Catalysed by nitrite reductase [NAD(P)H] large subunit: hmeg3_13200.
